Biosynthesis of secondary metabolites - Haliotis rubra (blacklip abalone) (part 3 of 3)
KEGG pathway hrj01110
Organism: Haliotis rubra (blacklip abalone) (Eukaryotes > Animals > other Protostomes > Mollusks)
The steps and any description are KEGG's general ones. This genome's genes are matched to them by orthology.

Further reactions
* N6-(L-1,3-Dicarboxypropyl)-L-lysine <=> L-Lysine. N6-(L-1,3-Dicarboxypropyl)-L-lysine + NADP+ + H2O <=> L-Lysine + 2-Oxoglutarate + NADPH + H+ (R00716, EC 1.5.1.8). Catalysed by alpha-aminoadipic semialdehyde synthase: 124252979.
* L-2-Aminoadipate <=> L-2-Aminoadipate 6-semialdehyde. L-2-Aminoadipate 6-semialdehyde + NAD+ + H2O <=> L-2-Aminoadipate + NADH + H+ (R03102, EC 1.2.1.31). Catalysed by aldehyde dehydrogenase family 7 member A1: 124268093.
* L-2-Aminoadipate <=> L-2-Aminoadipate 6-semialdehyde. L-2-Aminoadipate 6-semialdehyde + NADP+ + H2O <=> L-2-Aminoadipate + NADPH + H+ (R03103, EC 1.2.1.31). Catalysed by aldehyde dehydrogenase family 7 member A1: 124268093.
* Cephalosporin C <=> (7R)-7-(5-Carboxy-5-oxopentanoyl)aminocephalosporinate. Cephalosporin C + H2O + Oxygen <=> (7R)-7-(5-Carboxy-5-oxopentanoyl)aminocephalosporinate + Ammonia + Hydrogen peroxide (R07400, EC 1.4.3.3). Catalysed by D-amino-acid oxidase: 124270537, 124270563, 124270572.
* S-Adenosyl-L-methionine <=> S-Adenosylmethioninamine. S-Adenosyl-L-methionine + H+ <=> S-Adenosylmethioninamine + CO2 (R00178, EC 4.1.1.50). Catalysed by S-adenosylmethionine decarboxylase: 124263317.
* L-Arginine <=> Urea + L-Ornithine. L-Arginine + H2O <=> L-Ornithine + Urea (R00551, EC 3.5.3.1). Catalysed by arginase: 124280061.
* L-Arginine <=> L-Citrulline. 2 L-Arginine + 4 Oxygen + 3 NADPH + 3 H+ <=> 2 Nitric oxide + 2 L-Citrulline + 3 NADP+ + 4 H2O (R00557, EC 1.14.13.39). Catalysed by nitric-oxide synthase, brain: 124254027, 124254028, 124275692, 124278491.
* Propanoyl-CoA <=> (S)-Methylmalonyl-CoA. ATP + Propanoyl-CoA + HCO3- <=> ADP + Orthophosphate + (S)-Methylmalonyl-CoA (R01859, EC 6.4.1.3). Catalysed by propionyl-CoA carboxylase alpha subunit: 124273260; propionyl-CoA carboxylase beta subunit: 124262142.
* Isocitrate <=> 2-Oxoglutarate. Isocitrate + NAD+ <=> 2-Oxoglutarate + CO2 + NADH + H+ (R00709, EC 1.1.1.41). Catalysed by isocitrate dehydrogenase (NAD+): 124253612, 124263263, 124288586.
* Isocitrate <=> Oxalosuccinate. Isocitrate + NADP+ <=> Oxalosuccinate + NADPH + H+ (R01899, EC 1.1.1.42). Catalysed by isocitrate dehydrogenase: 124255941, 124280723.
* Oxalosuccinate <=> 2-Oxoglutarate. Oxalosuccinate <=> 2-Oxoglutarate + CO2 (R00268, EC 1.1.1.42). Catalysed by isocitrate dehydrogenase: 124255941, 124280723.
* (S)-Malate <=> Fumarate. (S)-Malate <=> Fumarate + H2O (R01082, EC 4.2.1.2). Catalysed by fumarate hydratase, class I: 124273506, 124273507; fumarate hydratase, class II: 124276116.
* D-Glucose 1-phosphate <=> alpha-D-Glucose 6-phosphate (R00959, EC 5.4.2.2). Catalysed by phosphoglucomutase: 124261968; phosphoglucomutase / phosphopentomutase: 124271916.
* alpha-D-Glucose 6-phosphate <=> beta-D-Glucose 6-phosphate (R02739, EC 5.1.3.15, 5.3.1.9). Catalysed by glucose-6-phosphate 1-epimerase: 124280392; glucose-6-phosphate isomerase: 124282929.
* beta-D-Glucose 6-phosphate <=> D-Glucono-1,5-lactone 6-phosphate. beta-D-Glucose 6-phosphate + NADP+ <=> D-Glucono-1,5-lactone 6-phosphate + NADPH + H+ (R02736, EC 1.1.1.363, 1.1.1.49). Catalysed by glucose-6-phosphate 1-dehydrogenase: 124289919; hexose-6-phosphate dehydrogenase: 124268791, 124269089.
* D-Glucono-1,5-lactone 6-phosphate <=> 6-Phospho-D-gluconate. D-Glucono-1,5-lactone 6-phosphate + H2O <=> 6-Phospho-D-gluconate (R02035, EC 3.1.1.31). Catalysed by 6-phosphogluconolactonase: 124267431; hexose-6-phosphate dehydrogenase: 124268791, 124269089.
* 6-Phospho-D-gluconate <=> D-Ribulose 5-phosphate. 6-Phospho-D-gluconate + NADP+ <=> D-Ribulose 5-phosphate + CO2 + NADPH + H+ (R01528, EC 1.1.1.44). Catalysed by 6-phosphogluconate dehydrogenase: 124261223.
* 6-Phospho-D-gluconate <=> D-Ribulose 5-phosphate. 6-Phospho-D-gluconate + NAD+ <=> D-Ribulose 5-phosphate + CO2 + NADH + H+ (R10221, EC 1.1.1.343). Catalysed by 6-phosphogluconate dehydrogenase: 124261223.
* beta-D-Glucose 6-phosphate <=> D-Glucono-1,5-lactone 6-phosphate. beta-D-Glucose 6-phosphate + NAD+ <=> D-Glucono-1,5-lactone 6-phosphate + NADH + H+ (R10907, EC 1.1.1.363). Catalysed by glucose-6-phosphate 1-dehydrogenase: 124289919.
* alpha-D-Glucose 6-phosphate <=> beta-D-Fructose 6-phosphate (R02740, EC 5.3.1.9). Catalysed by glucose-6-phosphate isomerase: 124282929.
* alpha-D-Glucose 6-phosphate <=> D-Fructose 6-phosphate (R13199, EC 5.3.1.9). Catalysed by glucose-6-phosphate isomerase: 124282929.
* D-Glucose 1-phosphate <=> D-Glucose 6-phosphate (R08639, EC 5.4.2.2). Catalysed by phosphoglucomutase: 124261968.
* D-Glucose 6-phosphate <=> D-Glucose. ATP + D-Glucose <=> ADP + D-Glucose 6-phosphate (R00299, EC 2.7.1.1). Catalysed by hexokinase: 124274593, 124274594, 124282796.
* D-Glucono-1,5-lactone <=> D-Gluconic acid. D-Glucono-1,5-lactone + H2O <=> D-Gluconic acid (R01519, EC 3.1.1.17). Catalysed by gluconolactonase: 124257017, 124257018, 124257021, 124257027, 124257040, 124262465, 124262466, 124262467, 124262476, 124272793, 124272794, 124283371, 124283373, 124283374, 124283375, 124283376.
* D-Gluconic acid <=> 6-Phospho-D-gluconate. ATP + D-Gluconic acid <=> ADP + 6-Phospho-D-gluconate (R01737, EC 2.7.1.12). Catalysed by gluconokinase: 124282463.
* D-Glucose 6-phosphate <=> D-Glucose. D-Glucose 6-phosphate + H2O <=> D-Glucose + Orthophosphate (R00303, EC 3.1.3.9). Catalysed by glucose-6-phosphatase: 124272471.
* D-Glucose 6-phosphate <=> D-Fructose 6-phosphate (R00771, EC 5.3.1.9). Catalysed by glucose-6-phosphate isomerase: 124282929.
* D-Glucose 6-phosphate <=> 1D-myo-Inositol 3-phosphate (R07324, EC 5.5.1.4). Catalysed by myo-inositol-1-phosphate synthase: 124262057, 124284892.
* 1D-myo-Inositol 3-phosphate <=> myo-Inositol. 1D-myo-Inositol 3-phosphate + H2O <=> myo-Inositol + Orthophosphate (R01187, EC 3.1.3.25). Catalysed by myo-inositol-1(or 4)-monophosphatase: 124259973, 124266356, 124266357.
* myo-Inositol <=> 2,4,6/3,5-Pentahydroxycyclohexanone. myo-Inositol + NAD+ <=> 2,4,6/3,5-Pentahydroxycyclohexanone + NADH + H+ (R01183, EC 1.1.1.18). Catalysed by myo-inositol 2-dehydrogenase / D-chiro-inositol 1-dehydrogenase: 124279080.
* Starch <=> D-Glucose 1-phosphate. Starch + Orthophosphate <=> Amylose + D-Glucose 1-phosphate (R02111, EC 2.4.1.1). Catalysed by glycogen phosphorylase: 124285382; glycogen debranching enzyme: 124254862.
* Starch <=> Maltose + Dextrin. Starch <=> Dextrin + Maltose (R02112, EC 3.2.1.1). Catalysed by alpha-amylase: 124253476, 124285528, 124285531, 124286331.
* Maltodextrin <=> Maltose. Maltodextrin + H2O <=> Maltose (R11262, EC 3.2.1.1). Catalysed by alpha-amylase: 124253476, 124285528, 124285531, 124286331.
* alpha,alpha-Trehalose <=> D-Glucose. alpha,alpha-Trehalose + H2O <=> 2 D-Glucose (R00010, EC 3.2.1.28). Catalysed by alpha,alpha-trehalase: 124280802.
* Succinate <=> Succinyl-CoA. GTP + Succinate + CoA <=> GDP + Orthophosphate + Succinyl-CoA (R00432, EC 6.2.1.4). Catalysed by succinyl-CoA synthetase alpha subunit: 124267545; succinyl-CoA synthetase beta subunit: 124262777, 124282088.
* Succinate <=> Succinyl-CoA. ITP + Succinate + CoA <=> IDP + Orthophosphate + Succinyl-CoA (R00727, EC 6.2.1.4). Catalysed by succinyl-CoA synthetase alpha subunit: 124267545; succinyl-CoA synthetase beta subunit: 124262777, 124282088.
* Succinate <=> Fumarate. Quinone + Succinate <=> Hydroquinone + Fumarate (R02164, EC 1.3.5.1). Catalysed by succinate dehydrogenase (ubiquinone) flavoprotein subunit: 124286263; succinate dehydrogenase (ubiquinone) iron-sulfur subunit: 124260802, 124272598; succinate dehydrogenase (ubiquinone) cytochrome b560 subunit: 124285207, 124285215; succinate dehydrogenase (ubiquinone) membrane anchor subunit: 124266489.
* L-Threonine <=> Glycine. L-Threonine <=> Glycine + Acetaldehyde (R00751, EC 4.1.2.48). Catalysed by threonine aldolase: 124263872, 124266460.
* L-Threonine <=> 2-Oxobutanoate. L-Threonine <=> 2-Oxobutanoate + Ammonia (R00996, EC 4.3.1.19). Catalysed by threonine dehydratase: 124255698; L-serine/L-threonine ammonia-lyase: 124268439.
* Fe-coproporphyrin III <=> Coproporphyrin III. Fe-coproporphyrin III + 2 H+ <=> Coproporphyrin III + Fe2+ (R11329, EC 4.99.1.9). Catalysed by protoporphyrin/coproporphyrin ferrochelatase: 124263443, 124283862.
* Aminofructose 6-phosphate <=> Iminoerythrose 4-phosphate. Aminofructose 6-phosphate + D-Ribose 5-phosphate <=> Iminoerythrose 4-phosphate + Sedoheptulose 7-phosphate (R06590, EC 2.2.1.1). Catalysed by transketolase: 124258617.
* AMP <=> ADP. ADP + H2O <=> AMP + Orthophosphate (R00122, EC 3.6.1.5). Catalysed by apyrase: 124258299.
* AMP <=> ADP. ATP + AMP <=> 2 ADP (R00127, EC 2.7.4.3). Catalysed by adenylate kinase: 124267192, 124269870, 124285593; adenylate kinase: 124259725; adenylate/nucleoside-diphosphate kinase: 124287654.
* AMP <=> IMP. AMP + H2O <=> IMP + Ammonia (R00181, EC 3.5.4.6). Catalysed by AMP deaminase: 124258398.
* IMP <=> 1-(5'-Phosphoribosyl)-5-formamido-4-imidazolecarboxamide. IMP + H2O <=> 1-(5'-Phosphoribosyl)-5-formamido-4-imidazolecarboxamide (R01127, EC 3.5.4.10). Catalysed by phosphoribosylaminoimidazolecarboxamide formyltransferase / IMP cyclohydrolase: 124278647.
* IMP <=> Xanthosine 5'-phosphate. IMP + NAD+ + H2O <=> Xanthosine 5'-phosphate + NADH + H+ (R01130, EC 1.1.1.205). Catalysed by IMP dehydrogenase: 124291205.
* Xanthosine 5'-phosphate <=> Xanthine. Xanthosine 5'-phosphate + Diphosphate <=> Xanthine + 5-Phospho-alpha-D-ribose 1-diphosphate (R02142, EC 2.4.2.8). Catalysed by hypoxanthine phosphoribosyltransferase: 124278221.
* Xanthosine 5'-phosphate <=> Xanthosine. Xanthosine 5'-phosphate + H2O <=> Xanthosine + Orthophosphate (R02719, EC 3.1.3.5). Catalysed by 5'-nucleotidase: 124274363, 124283481, 124284075, 124290725; 5'-nucleotidase: 124254588, 124266166, 124282548, 124282565, 124283018, 124283041, 124283048, 124283141.
* Xanthosine <=> Xanthine. Xanthosine + Orthophosphate <=> Xanthine + alpha-D-Ribose 1-phosphate (R02297, EC 2.4.2.1). Catalysed by purine-nucleoside phosphorylase: 124259353, 124279410.
* AMP <=> ADP. Nucleoside triphosphate + AMP <=> NDP + ADP (R00333, EC 2.7.4.10). Catalysed by nucleoside-triphosphate--adenylate kinase: 124284665.
* L-Asparagine <=> L-Aspartate. L-Asparagine + H2O <=> L-Aspartate + Ammonia (R00485, EC 3.5.1.1). Catalysed by L-asparaginase / beta-aspartyl-peptidase: 124272873.
* Sulfate <=> Adenylyl sulfate. ATP + Sulfate <=> Diphosphate + Adenylyl sulfate (R00529, EC 2.7.7.4). Catalysed by 3'-phosphoadenosine 5'-phosphosulfate synthase: 124286680.
* L-Asparagine <=> L-Aspartate. ATP + L-Aspartate + L-Glutamine + H2O <=> AMP + Diphosphate + L-Asparagine + L-Glutamate (R00578, EC 6.3.5.4). Catalysed by asparagine synthase (glutamine-hydrolysing): 124256396, 124267767, 124267773, 124267775, 124269154.
* N-Acetylornithine <=> L-Ornithine. N-Acetylornithine + H2O <=> Acetate + L-Ornithine (R00669, EC 3.5.1.14). Catalysed by aminoacylase: 124289903, 124289905.
* Ethanol <=> Acetaldehyde. Ethanol + NAD+ <=> Acetaldehyde + NADH + H+ (R00754, EC 1.1.1.1). Catalysed by S-(hydroxymethyl)glutathione dehydrogenase / alcohol dehydrogenase: 124291761.
* 5-Phosphoribosylamine <=> 5-Phospho-alpha-D-ribose 1-diphosphate. 5-Phosphoribosylamine + Diphosphate + L-Glutamate <=> L-Glutamine + 5-Phospho-alpha-D-ribose 1-diphosphate + H2O (R01072, EC 2.4.2.14). Catalysed by amidophosphoribosyltransferase: 124279439.
* L-Leucine <=> 4-Methyl-2-oxopentanoate. L-Leucine + 2-Oxoglutarate <=> 4-Methyl-2-oxopentanoate + L-Glutamate (R01090, EC 2.6.1.42). Catalysed by branched-chain amino acid aminotransferase: 124275701.
* Butanoyl-CoA <=> Crotonoyl-CoA. Butanoyl-CoA + FAD <=> FADH2 + Crotonoyl-CoA (R01175, EC 1.3.3.6, 1.3.8.1, 1.3.8.7). Catalysed by acyl-CoA oxidase: 124254675, 124256479, 124263279; butyryl-CoA dehydrogenase: 124290705; acyl-CoA dehydrogenase: 124257509; short-chain 2-methylacyl-CoA dehydrogenase: 124274560.
* alpha-D-Glucose <=> beta-D-Glucose (R01602, EC 5.1.3.3). Catalysed by aldose 1-epimerase: 124273680, 124273714, 124273715, 124273719, 124279307, 124279353, 124279358.
* beta-D-Glucose <=> beta-D-Glucose 6-phosphate. ATP + beta-D-Glucose <=> ADP + beta-D-Glucose 6-phosphate (R01600, EC 2.7.1.1). Catalysed by hexokinase: 124274593, 124274594, 124282796.
* beta-D-Glucose <=> beta-D-Glucose 6-phosphate. beta-D-Glucose + ADP <=> beta-D-Glucose 6-phosphate + AMP (R09086, EC 2.7.1.147). Catalysed by ADP-dependent glucokinase: 124255261, 124269684, 124275942.
* alpha-D-Glucose <=> alpha-D-Glucose 6-phosphate. ATP + alpha-D-Glucose <=> ADP + alpha-D-Glucose 6-phosphate (R01786, EC 2.7.1.1). Catalysed by hexokinase: 124274593, 124274594, 124282796.
* (S)-3-Hydroxybutanoyl-CoA <=> Acetoacetyl-CoA. (S)-3-Hydroxybutanoyl-CoA + NAD+ <=> Acetoacetyl-CoA + NADH + H+ (R01975, EC 1.1.1.35). Catalysed by 3-hydroxyacyl-CoA dehydrogenase: 124291787; enoyl-CoA hydratase / 3-hydroxyacyl-CoA dehydrogenase / 3,2-trans-enoyl-CoA isomerase: 124258930.
* 2-Hexaprenyl-3-methyl-5-hydroxy-6-methoxy-1,4-benzoquinone <=> Ubiquinone-6. 2-Hexaprenyl-3-methyl-5-hydroxy-6-methoxy-1,4-benzoquinone + S-Adenosyl-L-methionine <=> Ubiquinone-6 + S-Adenosyl-L-homocysteine (R02175, EC 2.1.1.64). Catalysed by polyprenyldihydroxybenzoate methyltransferase / 3-demethylubiquinol 3-O-methyltransferase: 124281716.
* Bilirubin <=> Bilirubin beta-diglucuronide. 2 UDP-glucuronate + Bilirubin <=> 2 UDP + Bilirubin beta-diglucuronide (R02389, EC 2.4.1.17). Catalysed by glucuronosyltransferase: 124254159, 124254160, 124254161, 124254162, 124254167, 124254171, 124254182, 124254190, 124266450, 124266844, 124272475, 124272887, 124292152.
* Bilirubin beta-diglucuronide <=> D-Urobilinogen. Bilirubin beta-diglucuronide + 2 H2O + 3 Reduced acceptor <=> D-Urobilinogen + 2 D-Glucuronate + 3 Acceptor (R04979, EC 3.2.1.31). Catalysed by beta-glucuronidase: 124260817, 124267908, 124274433, 124277234.
* Bilirubin <=> Biliverdin. Bilirubin + NAD+ <=> Biliverdin + NADH + H+ (R02391, EC 1.3.1.24). Catalysed by biliverdin reductase: 124269493; biliverdin reductase / flavin reductase: 124291888.
* Bilirubin <=> Biliverdin. Bilirubin + NADP+ <=> Biliverdin + NADPH + H+ (R02393, EC 1.3.1.24). Catalysed by biliverdin reductase: 124269493; biliverdin reductase / flavin reductase: 124291888.
* Prunasin <=> Mandelonitrile. Prunasin + H2O <=> Mandelonitrile + D-Glucose (R02558, EC 3.2.1.21). Catalysed by beta-glucosidase: 124257169, 124259995, 124259996, 124259999, 124260000, 124260001, 124260002, 124260008, 124260010, 124260188, 124274403, 124279970, 124279980, 124280564, 124280571, 124280805, 124285727, 124285728, 124285729, 124285731, 124285737, 124285739, 124291444.
* Long-chain acyl-CoA <=> Long-chain fatty acid. Long-chain acyl-CoA + H2O <=> Long-chain fatty acid + CoA (R09450, EC 3.1.2.2). Catalysed by acyl-coenzyme A thioesterase 1/2/4: 124268348, 124275574, 124276133, 124276141, 124277102, 124277117, 124279340.
* Long-chain acyl-CoA <=> Long-chain alcohol. Long-chain acyl-CoA + 2 NADPH + 2 H+ <=> Long-chain alcohol + 2 NADP+ + CoA (R10104, EC 1.2.1.84). Catalysed by alcohol-forming fatty acyl-CoA reductase: 124281828, 124283981.
* Prunasin <=> Amygdalin. Prunasin + D-Glucose <=> Amygdalin + H2O (R02985, EC 3.2.1.21). Catalysed by beta-glucosidase: 124257169, 124259995, 124259996, 124259999, 124260000, 124260001, 124260002, 124260008, 124260010, 124260188, 124274403, 124279970, 124279980, 124280564, 124280571, 124280805, 124285727, 124285728, 124285729, 124285731, 124285737, 124285739, 124291444.
* (S)-3-Hydroxybutanoyl-CoA <=> Crotonoyl-CoA. (S)-3-Hydroxybutanoyl-CoA <=> Crotonoyl-CoA + H2O (R03026, EC 4.2.1.17). Catalysed by enoyl-CoA hydratase: 124277943; enoyl-CoA hydratase / 3-hydroxyacyl-CoA dehydrogenase / 3,2-trans-enoyl-CoA isomerase: 124258930; enoyl-CoA hydratase / long-chain 3-hydroxyacyl-CoA dehydrogenase: 124279900.
* (S)-2-Methylbutanoyl-CoA <=> 2-Methylbut-2-enoyl-CoA. (S)-2-Methylbutanoyl-CoA + Acceptor <=> 2-Methylbut-2-enoyl-CoA + Reduced acceptor (R03172, EC 1.3.8.1, 1.3.8.5, 1.3.8.7). Catalysed by butyryl-CoA dehydrogenase: 124290705; acyl-CoA dehydrogenase: 124257509; short-chain 2-methylacyl-CoA dehydrogenase: 124274560.
* Links (S)-2-Methylbutanoyl-CoA and CoA. (S)-2-Methylbutanoyl-CoA + Enzyme N6-(dihydrolipoyl)lysine <=> CoA + [Dihydrolipoyllysine-residue (2-methylpropanoyl)transferase] S-(2-methylbutanoyl)dihydrolipoyllysine (R03174, EC 2.3.1.168). Catalysed by 2-oxoisovalerate dehydrogenase E2 component (dihydrolipoyl transacylase): 124258185.
* Lathosterol <=> 5alpha-Cholest-8-en-3beta-ol (R03353, EC 5.3.3.5). Catalysed by cholestenol Delta-isomerase: 124287833.
* 5-Phosphoribosylamine <=> 5'-Phosphoribosylglycinamide. ATP + 5-Phosphoribosylamine + Glycine <=> ADP + Orthophosphate + 5'-Phosphoribosylglycinamide (R04144, EC 6.3.4.13). Catalysed by phosphoribosylamine--glycine ligase / phosphoribosylglycinamide formyltransferase / phosphoribosylformylglycinamidine cyclo-ligase: 124287075.
* 5'-Phosphoribosylglycinamide <=> 5'-Phosphoribosyl-N-formylglycinamide. 10-Formyltetrahydrofolate + 5'-Phosphoribosylglycinamide <=> Tetrahydrofolate + 5'-Phosphoribosyl-N-formylglycinamide (R04325, EC 2.1.2.2). Catalysed by phosphoribosylamine--glycine ligase / phosphoribosylglycinamide formyltransferase / phosphoribosylformylglycinamidine cyclo-ligase: 124287075.
* 5'-Phosphoribosyl-N-formylglycinamide <=> 2-(Formamido)-N1-(5'-phosphoribosyl)acetamidine. ATP + 5'-Phosphoribosyl-N-formylglycinamide + L-Glutamine + H2O <=> ADP + Orthophosphate + 2-(Formamido)-N1-(5'-phosphoribosyl)acetamidine + L-Glutamate (R04463, EC 6.3.5.3). Catalysed by phosphoribosylformylglycinamidine synthase: 124288742.
* 2-(Formamido)-N1-(5'-phosphoribosyl)acetamidine <=> Aminoimidazole ribotide. ATP + 2-(Formamido)-N1-(5'-phosphoribosyl)acetamidine <=> ADP + Orthophosphate + Aminoimidazole ribotide (R04208, EC 6.3.3.1). Catalysed by phosphoribosylamine--glycine ligase / phosphoribosylglycinamide formyltransferase / phosphoribosylformylglycinamidine cyclo-ligase: 124287075.
* 1-(5-Phospho-D-ribosyl)-5-amino-4-imidazolecarboxylate <=> Aminoimidazole ribotide. 1-(5-Phospho-D-ribosyl)-5-amino-4-imidazolecarboxylate <=> Aminoimidazole ribotide + CO2 (R04209, EC 4.1.1.21). Catalysed by phosphoribosylaminoimidazole carboxylase / phosphoribosylaminoimidazole-succinocarboxamide synthase: 124279536.
* 1-(5-Phospho-D-ribosyl)-5-amino-4-imidazolecarboxylate <=> 1-(5'-Phosphoribosyl)-5-amino-4-(N-succinocarboxamide)-imidazole. ATP + 1-(5-Phospho-D-ribosyl)-5-amino-4-imidazolecarboxylate + L-Aspartate <=> ADP + Orthophosphate + 1-(5'-Phosphoribosyl)-5-amino-4-(N-succinocarboxamide)-imidazole (R04591, EC 6.3.2.6). Catalysed by phosphoribosylaminoimidazole carboxylase / phosphoribosylaminoimidazole-succinocarboxamide synthase: 124279536.
* 1-(5'-Phosphoribosyl)-5-amino-4-(N-succinocarboxamide)-imidazole <=> 1-(5'-Phosphoribosyl)-5-amino-4-imidazolecarboxamide. 1-(5'-Phosphoribosyl)-5-amino-4-(N-succinocarboxamide)-imidazole <=> Fumarate + 1-(5'-Phosphoribosyl)-5-amino-4-imidazolecarboxamide (R04559, EC 4.3.2.2). Catalysed by adenylosuccinate lyase: 124286693.
* 1-(5'-Phosphoribosyl)-5-amino-4-imidazolecarboxamide <=> 1-(5'-Phosphoribosyl)-5-formamido-4-imidazolecarboxamide. 10-Formyltetrahydrofolate + 1-(5'-Phosphoribosyl)-5-amino-4-imidazolecarboxamide <=> Tetrahydrofolate + 1-(5'-Phosphoribosyl)-5-formamido-4-imidazolecarboxamide (R04560, EC 2.1.2.3). Catalysed by phosphoribosylaminoimidazolecarboxamide formyltransferase / IMP cyclohydrolase: 124278647.
* (2S,3S)-3-Hydroxy-2-methylbutanoyl-CoA <=> 2-Methylacetoacetyl-CoA. (2S,3S)-3-Hydroxy-2-methylbutanoyl-CoA + NAD+ <=> 2-Methylacetoacetyl-CoA + NADH + H+ (R04203, EC 1.1.1.178, 1.1.1.35). Catalysed by 3-hydroxyacyl-CoA dehydrogenase: 124291787; enoyl-CoA hydratase / 3-hydroxyacyl-CoA dehydrogenase / 3,2-trans-enoyl-CoA isomerase: 124258930; 3-hydroxyacyl-CoA dehydrogenase / 3-hydroxy-2-methylbutyryl-CoA dehydrogenase: 124253271.
* (2S,3S)-3-Hydroxy-2-methylbutanoyl-CoA <=> 2-Methylbut-2-enoyl-CoA. (2S,3S)-3-Hydroxy-2-methylbutanoyl-CoA <=> 2-Methylbut-2-enoyl-CoA + H2O (R04204, EC 4.2.1.17). Catalysed by enoyl-CoA hydratase: 124277943; enoyl-CoA hydratase / 3-hydroxyacyl-CoA dehydrogenase / 3,2-trans-enoyl-CoA isomerase: 124258930; enoyl-CoA hydratase / long-chain 3-hydroxyacyl-CoA dehydrogenase: 124279900.
* Chlorophyllide <=> Chlorophyll a. Chlorophyll a + H2O <=> Chlorophyllide + Phytol (R05618, EC 3.1.1.14). Catalysed by chlorophyllase: 124256195, 124256196, 124265847, 124281765.
* Chlorophyllide b <=> Chlorophyll b. Chlorophyll b + H2O <=> Chlorophyllide b + Phytol (R09068, EC 3.1.1.14). Catalysed by chlorophyllase: 124256195, 124256196, 124265847, 124281765.
* Lathosterol <=> 7-Dehydrocholesterol. Lathosterol + 2 Ferrocytochrome b5 + Oxygen + 2 H+ <=> 7-Dehydrocholesterol + 2 Ferricytochrome b5 + 2 H2O (R07215, EC 1.14.19.20). Catalysed by Delta7-sterol 5-desaturase: 124258227.
* 1,7-Dimethylxanthine <=> 1,7-Dimethyluric acid. 1,7-Dimethylxanthine + Oxygen + H2O <=> 1,7-Dimethyluric acid + Hydrogen peroxide (R07977, EC 1.17.3.2). Catalysed by xanthine dehydrogenase/oxidase: 124268728, 124268729, 124268730, 124268731, 124268793, 124268795, 124268796, 124268798, 124280457, 124280458, 124283166, 124283210, 124283229, 124284107, 124290733, 124290734.
* alpha-D-Glucose <=> alpha-D-Glucose 6-phosphate. alpha-D-Glucose + ADP <=> alpha-D-Glucose 6-phosphate + AMP (R09085, EC 2.7.1.147). Catalysed by ADP-dependent glucokinase: 124255261, 124269684, 124275942.
* Very-long-chain (3R)-3-hydroxyacyl-CoA <=> Very-long-chain 3-oxoacyl-CoA. Very-long-chain (3R)-3-hydroxyacyl-CoA + NADP+ <=> Very-long-chain 3-oxoacyl-CoA + NADPH + H+ (R10826, EC 1.1.1.330). Catalysed by 17beta-estradiol 17-dehydrogenase / very-long-chain 3-oxoacyl-CoA reductase: 124267001.
* Very-long-chain (3R)-3-hydroxyacyl-CoA <=> Very-long-chain trans-2,3-dehydroacyl-CoA. Very-long-chain (3R)-3-hydroxyacyl-CoA <=> Very-long-chain trans-2,3-dehydroacyl-CoA + H2O (R10827, EC 4.2.1.134). Catalysed by very-long-chain (3R)-3-hydroxyacyl-CoA dehydratase: 124255820, 124270010.
* Very-long-chain trans-2,3-dehydroacyl-CoA <=> Very-long-chain acyl-CoA. Very-long-chain acyl-CoA + NADP+ <=> Very-long-chain trans-2,3-dehydroacyl-CoA + NADPH + H+ (R10828, EC 1.3.1.93). Catalysed by very-long-chain enoyl-CoA reductase: 124260109.
* UDP-glucose <=> D-Glucose 1-phosphate. UTP + D-Glucose 1-phosphate <=> Diphosphate + UDP-glucose (R00289, EC 2.7.7.9). Catalysed by UTP--glucose-1-phosphate uridylyltransferase: 124285386.
* UDP-glucose <=> Amylose. UDP-glucose + Amylose <=> UDP + Amylose (R00292, EC 2.4.1.11). Catalysed by glycogen synthase: 124281788; glycogenin: 124260761, 124279938.
* D-Fructose <=> D-Fructose 6-phosphate. ATP + D-Fructose <=> ADP + D-Fructose 6-phosphate (R00760, EC 2.7.1.1). Catalysed by hexokinase: 124274593, 124274594, 124282796.
* Sucrose <=> D-Fructose. Sucrose + H2O <=> D-Fructose + D-Glucose (R00801, EC 3.2.1.10, 3.2.1.20, 3.2.1.48). Catalysed by alpha-glucosidase: 124273059; sucrase-isomaltase: 124261832; maltase-glucoamylase: 124254995; lysosomal alpha-glucosidase: 124263883, 124264441, 124264445, 124268588, 124279226, 124279590, 124290212.
* (S)-3-Methyl-2-oxopentanoic acid + Enzyme N6-(lipoyl)lysine <=> [Dihydrolipoyllysine-residue (2-methylpropanoyl)transferase] S-(2-methylbutanoyl)dihydrolipoyllysine + CO2 (R04225, EC 1.2.4.4). Catalysed by 2-oxoisovalerate dehydrogenase E1 component subunit alpha: 124264451; 2-oxoisovalerate dehydrogenase E1 component subunit beta: 124259341.
* Episterol + 2 Ferrocytochrome b5 + Oxygen + 2 H+ <=> 5,7,24(28)-Ergostatrienol + 2 Ferricytochrome b5 + 2 H2O (R07505). Catalysed by Delta7-sterol 5-desaturase: 124258227.
* Enzyme N6-(dihydrolipoyl)lysine + NAD+ <=> Enzyme N6-(lipoyl)lysine + NADH + H+ (R07618, EC 1.8.1.4). Catalysed by dihydrolipoyl dehydrogenase: 124254673.

Other genes on the map
* 124270505: LOW QUALITY PROTEIN: pyruvate dehydrogenase protein X component-like [K13997]
* 124253672: inositol monophosphatase 3-like [K15759; EC 3.1.3.7]
* 124271566: hercynylcysteine sulfoxide lyase-like isoform X1 [K20247; EC 4.4.1.36]
* 124271580: hercynylcysteine sulfoxide lyase-like [K20247; EC 4.4.1.36]
* 124271612: hercynylcysteine sulfoxide lyase-like [K20247; EC 4.4.1.36]
* 124284490: hercynylcysteine sulfoxide lyase-like [K20247; EC 4.4.1.36]
* 124284491: hercynylcysteine sulfoxide lyase-like [K20247; EC 4.4.1.36]
* 124284496: hercynylcysteine sulfoxide lyase-like [K20247; EC 4.4.1.36]

Modules complete in this genome
* C10-C20 isoprenoid biosynthesis, non-plant eukaryotes (M00367)
* Heme biosynthesis, animals and fungi, glycine => heme (M00868)
